Starch and sucrose metabolism - Bacillus thuringiensis YBT-1518
KEGG pathway bthu00500
Organism: Bacillus thuringiensis YBT-1518 (Prokaryotes > Bacteria > Bacilli > Bacillus)
Genes are placed on KEGG's reference pathway by orthology. The organism may not use every step.
Class: Metabolism > Carbohydrate metabolism

## Glycogen biosynthesis, glucose-1P => glycogen/starch (module M00854, complete in this genome)
Step 1: D-Glucose 1-phosphate => UDP-glucose. UTP + D-Glucose 1-phosphate <=> Diphosphate + UDP-glucose (R00289, EC 2.7.7.9). Catalysed by UTP--glucose-1-phosphate uridylyltransferase: YBT1518_27090, YBT1518_29695.
Step 2: UDP-glucose => Amylose. Reaction R00292. No gene is listed for this step.
Step 3: From the substrate of step 1: D-Glucose 1-phosphate => ADP-glucose. ATP + D-Glucose 1-phosphate <=> Diphosphate + ADP-glucose (R00948, EC 2.7.7.27). Catalysed by glucose-1-phosphate adenylyltransferase: YBT1518_26940, glgC (YBT1518_26945).
Step 4: ADP-glucose => Amylose. ADP-glucose + Amylose <=> ADP + Amylose (R02421, EC 2.4.1.21). Catalysed by starch synthase: glgA (YBT1518_26935).
Step 5: Amylose <=> Starch (R02110, EC 2.4.1.18). Catalysed by 1,4-alpha-glucan branching enzyme: YBT1518_26950.

## Glycogen degradation, glycogen => glucose-6P (module M00855, partly present)
Step 1: Starch => D-Glucose 1-phosphate. Starch + Orthophosphate <=> Amylose + D-Glucose 1-phosphate (R02111, EC 2.4.1.1). Catalysed by glycogen phosphorylase: YBT1518_26930; pullulanase: YBT1518_26055, YBT1518_15080.
Step 2: D-Glucose 1-phosphate <=> D-Glucose 6-phosphate (R08639, EC 5.4.2.2). Catalysed by phosphoglucomutase: YBT1518_27095.

## Further reactions
D-Glucose 1-phosphate => CDP-glucose. CTP + D-Glucose 1-phosphate <=> Diphosphate + CDP-glucose (R00956, EC 2.7.7.33). Catalysed by glucose-1-phosphate cytidylyltransferase: YBT1518_18225, YBT1518_19220, YBT1518_33157, YBT1518_31745.
D-Glucose => D-Glucose 6-phosphate. ATP + D-Glucose <=> ADP + D-Glucose 6-phosphate (R00299, EC 2.7.1.2). Catalysed by glucokinase: YBT1518_23535.
D-Glucose 6-phosphate <=> D-Fructose 6-phosphate (R00771, EC 5.3.1.9). Catalysed by glucose-6-phosphate isomerase: pgi (YBT1518_26990).
alpha,alpha'-Trehalose 6-phosphate => D-Glucose + D-Glucose 6-phosphate. H2O + alpha,alpha'-Trehalose 6-phosphate <=> D-Glucose + D-Glucose 6-phosphate (R00837, EC 3.2.1.93). Catalysed by trehalose-6-phosphate hydrolase: YBT1518_03325.
alpha,alpha-Trehalose => alpha,alpha'-Trehalose 6-phosphate. alpha,alpha-Trehalose + Protein N(pi)-phospho-L-histidine <=> alpha,alpha'-Trehalose 6-phosphate + Protein histidine (R02780, EC 2.7.1.201). Catalysed by sugar PTS system EIIA component: YBT1518_29930; trehalose PTS system EIIBC or EIIBCA component: YBT1518_03320.
Cellobiose => 6-Phospho-beta-D-glucosyl-(1,4)-D-glucose. Protein N(pi)-phospho-L-histidine + Cellobiose <=> Protein histidine + 6-Phospho-beta-D-glucosyl-(1,4)-D-glucose (R11172, EC 2.7.1.205). Catalysed by cellobiose PTS system EIIA component: YBT1518_04960, YBT1518_29320, YBT1518_29335; cellobiose PTS system EIIB component: YBT1518_13310, YBT1518_04965, YBT1518_29330, YBT1518_29345; cellobiose PTS system EIIC component: YBT1518_13315, YBT1518_04970, YBT1518_29325, YBT1518_29340.
6-Phospho-beta-D-glucosyl-(1,4)-D-glucose => D-Glucose 6-phosphate + D-Glucose. 6-Phospho-beta-D-glucosyl-(1,4)-D-glucose + H2O <=> D-Glucose + D-Glucose 6-phosphate (R00839, EC 3.2.1.86). Catalysed by 6-phospho-beta-glucosidase: YBT1518_29315; 6-phospho-beta-glucosidase: YBT1518_20635.
Cellulose => Cellodextrin. Cellulose + H2O <=> Cellulose + Cellodextrin (R11307, EC 3.2.1.4). Catalysed by endoglucanase: YBT1518_19285.
Cellodextrin <=> Cellobiose (R11308, EC 3.2.1.4). Catalysed by endoglucanase: YBT1518_19285.
Starch <=> Dextrin + Maltose (R02112, EC 3.2.1.1, 3.2.1.133). Catalysed by alpha-amylase: YBT1518_18920; cyclomaltodextrinase / maltogenic alpha-amylase / neopullulanase: YBT1518_22245.
Maltose => D-Glucose. Maltose + H2O <=> 2 D-Glucose (R00028, EC 3.2.1.20). Catalysed by alpha-glucosidase: YBT1518_02310.
Maltose => Maltose 6'-phosphate. Protein N(pi)-phospho-L-histidine + Maltose <=> Protein histidine + Maltose 6'-phosphate (R04111, EC 2.7.1.208). Catalysed by sugar PTS system EIIA component: YBT1518_29930; maltose PTS system EIICB or EIICBA component: YBT1518_02315.
Maltose 6'-phosphate => Maltose. Maltose 6'-phosphate + H2O <=> Maltose + Orthophosphate (R10486, EC 3.1.3.90). Catalysed by maltose 6'-phosphate phosphatase: YBT1518_02320.
Dextrin => D-Glucose. Dextrin + H2O <=> D-Glucose + Dextrin (R01791, EC 3.2.1.10). Catalysed by oligo-1,6-glucosidase: YBT1518_22250.
Cyclomaltodextrin => Maltodextrin. Cyclomaltodextrin + H2O <=> Maltodextrin (R03122, EC 3.2.1.54). Catalysed by cyclomaltodextrinase / maltogenic alpha-amylase / neopullulanase: YBT1518_22245.
Maltodextrin => Maltose. Maltodextrin + H2O <=> Maltose (R11262, EC 3.2.1.1, 3.2.1.133). Catalysed by alpha-amylase: YBT1518_18920; cyclomaltodextrinase / maltogenic alpha-amylase / neopullulanase: YBT1518_22245.
Sucrose => D-Glucose + D-Fructose. Sucrose + H2O <=> D-Fructose + D-Glucose (R00801, EC 3.2.1.10, 3.2.1.20). Catalysed by oligo-1,6-glucosidase: YBT1518_22250; alpha-glucosidase: YBT1518_02310.
Sucrose => Sucrose 6-phosphate. Sucrose + Protein N(pi)-phospho-L-histidine <=> Sucrose 6-phosphate + Protein histidine (R00811, EC 2.7.1.211). Catalysed by sucrose PTS system EIIBCA or EIIBC component: YBT1518_05125.
Isomaltose => D-Glucose. Isomaltose + H2O <=> alpha-D-Glucose + D-Glucose (R01718, EC 3.2.1.10). Catalysed by oligo-1,6-glucosidase: YBT1518_22250.

## Modules complete in this genome
Glycogen biosynthesis, glucose-1P => glycogen/starch (M00854)
